# Cardiolipin Biosynthesis CL(18:0/14:0/18:1(9Z)/18:0) (SMP0289261)

Organism: Mus musculus
Category: Metabolite Pathway / Metabolic

## Summary
Cardiolipin (CL) is an important component of the inner mitochondrial membrane where it constitutes about 20% of the total lipid composition. It is essential for the optimal function of numerous enzymes that are involved in mitochondrial energy metabolism (Wikipedia). Cardiolipin biosynthesis occurs mainly in the mitochondria, but there also exists an alternative synthesis route for CDP-diacylglycerol that takes place in the endoplasmic reticulum. This second route may supplement this pathway. All membrane-localized enzymes are coloured dark green in the image. First, dihydroxyacetone phosphate (or glycerone phosphate) from glycolysis is used by the cytosolic enzyme glycerol-3-phosphate dehydrogenase [NAD(+)] to synthesize sn-glycerol 3-phosphate. Second, the mitochondrial outer membrane enzyme glycerol-3-phosphate acyltransferase esterifies an acyl-group to the sn-1 position of sn-glycerol 3-phosphate to form 1-acyl-sn-glycerol 3-phosphate (lysophosphatidic acid or LPA). Third, the enzyme 1-acyl-sn-glycerol-3-phosphate acyltransferase converts LPA into phosphatidic acid (PA or 1,2-diacyl-sn-glycerol 3-phosphate) by esterifying an acyl-group to the sn-2 position of the glycerol backbone. PA is then transferred to the inner mitochondrial membrane to continue cardiolipin synthesis. Fourth, magnesium-dependent phosphatidate cytidylyltransferase catalyzes the conversion of PA into CDP-diacylglycerol. Fifth, CDP-diacylglycerol--glycerol-3-phosphate 3-phosphatidyltransferase synthesizes phosphatidylglycerophosphate (PGP). Sixth, phosphatidylglycerophosphatase and protein-tyrosine phosphatase dephosphorylates PGP to form phosphatidylglycerol (PG). Last, cardiolipin synthase catalyzes the synthesis of cardiolipin by transferring a phosphatidyl group from a second CDP-diacylglycerol to PG. It requires a divalent metal cation cofactor.

## References
PMID 3027100, PMID 3755721, PMID 3015943, PMID 1721057, PMID 16682971, PMID 16141072